Cell Envelope Biosynthesis in an organism or community that the file does not name
Subsystem of SRR9220508.asm1 (Gibbons-Lab/2021_microbiome_course_data), a genome-scale metabolic model of an organism or community that the file does not name. It holds 53 reactions and 41 genes.
The model file names no subsystems; reactions are grouped by the subsystem or pathway that their identifiers have in BiGG, VMH, KEGG or MetaCyc, so a group may be only a fragment of its pathway.

- (R)-3-Hydroxyoctanoyl-[acyl-carrier protein] → H2O + Trans-Oct-2-enoyl-[acyl-carrier protein] in the cytosol. 3-hydroxyacyl-[acyl-carrier-protein] dehydratase (n-C8:0) (EC 2.3.1.-, 2.3.1.85, 2.3.1.86, 4.2.1.58, 4.2.1.59, 4.2.1.61), encoded by k141_103_61 or k141_129_351.
- H+ + NADH + Trans-Oct-2-enoyl-[acyl-carrier protein] → NAD+ + Octanoyl-ACP (n-C8:0ACP) in the cytosol. Enoyl-[acyl-carrier-protein] reductase (NADH) (n-C8:0) (EC 2.3.1.-), encoded by k141_28_60.
- H2O + Octanoyl-ACP (n-C8:0ACP) → Acyl carrier protein + H+ + Octanoate (n-C8:0) in the cytosol. Fatty-acyl-ACP hydrolase (EC 3.1.2.21), encoded by k141_167_92.
- Acyl carrier protein + ATP + Tetradecenoate (n-C14:1) → AMP + Diphosphate + Cis-tetradec-7-enoyl-[acyl-carrier protein] (n-C14:1) in the cytosol. Acyl-[acyl-carrier-protein] synthetase  (n-C14:1) (EC 6.2.1.20), encoded by k141_80_334 or (k141_80_334 and k141_90_68).
- H2O + Cis-tetradec-7-enoyl-[acyl-carrier protein] (n-C14:1) → Acyl carrier protein + H+ + Tetradecenoate (n-C14:1) in the cytosol. Fatty-acyl-ACP hydrolase (EC 3.1.2.14), encoded by k141_167_92.
- Acyl carrier protein + ATP + Hexadecenoate (n-C16:1) → AMP + Cis-hexadec-9-enoyl-[acyl-carrier protein] (n-C16:1) + Diphosphate in the cytosol. Acyl-[acyl-carrier-protein] synthetase  (n-C16:1), encoded by k141_80_334 or (k141_80_334 and k141_90_68).
- H2O + Cis-hexadec-9-enoyl-[acyl-carrier protein] (n-C16:1) → Acyl carrier protein + H+ + Hexadecenoate (n-C16:1) in the cytosol. Fatty-acyl-ACP hydrolase (EC 3.1.2.14), encoded by k141_167_92.
- Acyl carrier protein + ATP + Dodecanoate (n-C12:0) → AMP + Dodecanoyl-ACP (n-C12:0ACP) + Diphosphate in the cytosol. Acyl-[acyl-carrier-protein] synthetase  (n-C12:0) (EC 6.2.1.), encoded by k141_80_334 or (k141_80_334 and k141_90_68).
- Dodecanoyl-ACP (n-C12:0ACP) + H2O → Acyl carrier protein + Dodecanoate (n-C12:0) + H+ in the cytosol. Fatty-acyl-ACP hydrolase (EC 3.1.2.21), encoded by k141_167_92.
- Acyl carrier protein + ATP + Octanoate (n-C8:0) → AMP + Octanoyl-ACP (n-C8:0ACP) + Diphosphate in the cytosol. Acyl-[acyl-carrier-protein] synthetase  (n-C8:0) (EC 6.2.1.), encoded by k141_80_334 or (k141_80_334 and k141_90_68).
- H+ + NADPH + Trans-Oct-2-enoyl-[acyl-carrier protein] → NADP+ + Octanoyl-ACP (n-C8:0ACP) in the cytosol. Enoyl-[acyl-carrier-protein] reductase (NADPH) (n-C8:0) (EC 2.3.1.86), encoded by k141_28_60.
- 2 D-Alanine + ATP ⇌ ADP + D-Alanyl-D-alanine + H+ + Phosphate in the cytosol. D-alanine-D-alanine ligase (reversible) (EC 6.3.2.4), encoded by k141_129_266 or k141_167_115.
- D-Alanyl-D-alanine + ATP + UDP-N-acetylmuramoyl-L-alanyl-D-gamma-glutamyl-meso-2,6-diaminopimelate → ADP + H+ + Phosphate + UDP-N-acetylmuramoyl-L-alanyl-D-glutamyl-meso-2,6-diaminopimeloyl-D-alanyl-D-alanine in the cytosol. UDP-N-acetylmuramoyl-L-alanyl-D-glutamyl-meso-2,6-diaminopimeloyl-D-alanyl-D-alanine synthetase (EC 6.3.2.10), encoded by k141_129_260.
- Undecaprenyl phosphate + UDP-N-acetylmuramoyl-L-alanyl-D-glutamyl-meso-2,6-diaminopimeloyl-D-alanyl-D-alanine → Undecaprenyl-diphospho-N-acetylmuramoyl-L-alanyl-D-glutamyl-meso-2,6-diaminopimeloyl-D-alanyl-D-alanine + UMP in the cytosol. Phospho-N-acetylmuramoyl-pentapeptide-transferase (meso-2,6-diaminopimelate) (EC 2.7.8.13), encoded by k141_129_261.
- UDP-N-acetyl-D-glucosamine + Undecaprenyl-diphospho-N-acetylmuramoyl-L-alanyl-D-glutamyl-meso-2,6-diaminopimeloyl-D-alanyl-D-alanine → H+ + Undecaprenyl-diphospho-N-acetylmuramoyl-(N-acetylglucosamine)-L-ala-D-glu-meso-2,6-diaminopimeloyl-D-ala-D-ala + UDP in the cytosol. UDP-N-acetylglucosamine-N-acetylmuramyl-(pentapeptide)pyrophosphoryl-undecaprenol N-acetylglucosamine transferase (EC 2.4.1.227), encoded by k141_129_264.
- Ethanolamine → Acetaldehyde + Ammonium in the cytosol. Ethanolamine ammonia-lyase (EC 4.3.1.7), encoded by k141_136_20 or (k141_136_20 and k141_136_21).
- ATP [cytosol] + CoA [cytosol] + Decanoate (n-C10:0) [periplasm] + H+ [periplasm] → AMP [cytosol] + Decanoyl-CoA (n-C10:0CoA) [cytosol] + H+ [cytosol] + Diphosphate [cytosol]. Fatty-acid-CoA ligase (decanoate transport via vectoral Co-A coupling), encoded by k141_136_173 or k141_65_174 or k141_65_73.
- Decanoyl-CoA (n-C10:0CoA) + H2O → CoA + Decanoate (n-C10:0) + H+ in the cytosol. Fatty-acid-CoA thioesterase (decanoate) (EC 3.1.2.2), encoded by k141_167_42.
- ATP [cytosol] + CoA [cytosol] + Dodecanoate (n-C12:0) [periplasm] + H+ [periplasm] → AMP [cytosol] + Dodecanoyl-CoA (n-C12:0CoA) [cytosol] + H+ [cytosol] + Diphosphate [cytosol]. Fatty-acid-CoA ligase (dodecanoate transport via vectoral Co-A coupling), encoded by k141_136_173 or k141_65_174 or k141_65_73.
- Dodecanoyl-CoA (n-C12:0CoA) + H2O → CoA + Dodecanoate (n-C12:0) + H+ in the cytosol. Fatty-acid-CoA thioesterase (dodecanoate) (EC 3.1.2.2), encoded by k141_167_42.
- ATP [cytosol] + CoA [cytosol] + H+ [periplasm] + Tetradecanoate (n-C14:0) [periplasm] → AMP [cytosol] + H+ [cytosol] + Diphosphate [cytosol] + Tetradecanoyl-CoA (n-C14:0CoA) [cytosol]. Fatty-acid-CoA ligase (tetradecanoate transport via vectoral Co-A coupling), encoded by k141_136_173 or k141_65_174 or k141_65_73.
- H2O + Tetradecanoyl-CoA (n-C14:0CoA) → CoA + H+ + Tetradecanoate (n-C14:0) in the cytosol. Fatty-acid-CoA thioesterase (tetradecanoate) (EC 3.1.2.2), encoded by k141_167_42.
- ATP [cytosol] + CoA [cytosol] + H+ [periplasm] + Tetradecenoate (n-C14:1) [periplasm] → AMP [cytosol] + H+ [cytosol] + Diphosphate [cytosol] + Tetradecenoyl-CoA (n-C14:1CoA) [cytosol]. Fatty-acid-CoA ligase (tetradecenoate transport via vectoral Co-A coupling), encoded by k141_136_173 or k141_65_174 or k141_65_73.
- H2O + Tetradecenoyl-CoA (n-C14:1CoA) → CoA + H+ + Tetradecenoate (n-C14:1) in the cytosol. Fatty-acid-CoA thioesterase (tetradecenoate), encoded by k141_167_42.
- ATP [cytosol] + CoA [cytosol] + H+ [periplasm] + Hexadecanoate (n-C16:0) [periplasm] → AMP [cytosol] + H+ [cytosol] + Palmitoyl-CoA (n-C16:0CoA) [cytosol] + Diphosphate [cytosol]. Fatty-acid-CoA ligase (hexadecanoate transport via vectoral Co-A coupling), encoded by k141_136_173 or k141_65_174 or k141_65_73.
- H2O + Palmitoyl-CoA (n-C16:0CoA) → CoA + H+ + Hexadecanoate (n-C16:0) in the cytosol. Fatty-acid-CoA thioesterase (hexadecanoate) (EC 3.1.2.2, 3.1.2.22), encoded by k141_167_42.
- ATP [cytosol] + CoA [cytosol] + H+ [periplasm] + Hexadecenoate (n-C16:1) [periplasm] → AMP [cytosol] + H+ [cytosol] + Hexadecenoyl-CoA (n-C16:1CoA) [cytosol] + Diphosphate [cytosol]. Fatty-acid-CoA ligase (hexadecenoate transport via vectoral Co-A coupling), encoded by k141_136_173 or k141_65_174 or k141_65_73.
- H2O + Hexadecenoyl-CoA (n-C16:1CoA) → CoA + H+ + Hexadecenoate (n-C16:1) in the cytosol. Fatty-acid-CoA thioesterase (hexadecenoate), encoded by k141_167_42.
- ATP [cytosol] + CoA [cytosol] + H+ [periplasm] + Octadecanoate (n-C18:0) [periplasm] → AMP [cytosol] + H+ [cytosol] + Diphosphate [cytosol] + Stearoyl-CoA (n-C18:0CoA) [cytosol]. Fatty-acid-CoA ligase (octadecanoate transport via vectoral Co-A coupling), encoded by k141_136_173 or k141_65_174 or k141_65_73.
- H2O + Stearoyl-CoA (n-C18:0CoA) → CoA + H+ + Octadecanoate (n-C18:0) in the cytosol. Fatty-acid-CoA thioesterase (octadecanoate) (EC 3.1.2.2), encoded by k141_167_42.
- ATP [cytosol] + CoA [cytosol] + H+ [periplasm] + Octadecenoate (n-C18:1) [periplasm] → AMP [cytosol] + H+ [cytosol] + Octadecenoyl-CoA (n-C18:1CoA) [cytosol] + Diphosphate [cytosol]. Fatty-acid-CoA ligase (octadecenoate transport via vectoral Co-A coupling), encoded by k141_136_173 or k141_65_174 or k141_65_73.
- H2O + Octadecenoyl-CoA (n-C18:1CoA) → CoA + H+ + Octadecenoate (n-C18:1) in the cytosol. Fatty-acid-CoA thioesterase (octadecenoate), encoded by k141_167_42.
- ATP [cytosol] + CoA [cytosol] + H+ [periplasm] + Hexanoate (n-C6:0) [periplasm] → AMP [cytosol] + H+ [cytosol] + Hexanoyl-CoA (n-C6:0CoA) [cytosol] + Diphosphate [cytosol]. Fatty-acid-CoA ligase (hexanoate transport via vectoral Co-A coupling), encoded by k141_136_173 or k141_65_174 or k141_65_73.
- H2O + Hexanoyl-CoA (n-C6:0CoA) → CoA + H+ + Hexanoate (n-C6:0) in the cytosol. Fatty-acid-CoA thioesterase (hexanoate), encoded by k141_167_42.
- ATP [cytosol] + CoA [cytosol] + H+ [periplasm] + Octanoate (n-C8:0) [periplasm] → AMP [cytosol] + H+ [cytosol] + Octanoyl-CoA (n-C8:0CoA) [cytosol] + Diphosphate [cytosol]. Fatty-acid-CoA ligase (octanoate transport via vectoral Co-A coupling), encoded by k141_136_173 or k141_65_174 or k141_65_73.
- H2O + Octanoyl-CoA (n-C8:0CoA) → CoA + H+ + Octanoate (n-C8:0) in the cytosol. Fatty-acid-CoA thioesterase (octanoate), encoded by k141_167_42.
- Acetyl-CoA + D-Glucosamine 1-phosphate → N-Acetyl-D-glucosamine 1-phosphate + CoA + H+ in the cytosol. Glucosamine-1-phosphate N-acetyltransferase (EC 2.3.1.157, 2.3.1.4), encoded by k141_132_26.
- N-Acetyl-D-glucosamine 1-phosphate + H+ + UTP → Diphosphate + UDP-N-acetyl-D-glucosamine in the cytosol. UDP-N-acetylglucosamine diphosphorylase (EC 2.7.7.23), encoded by k141_132_26.
- Phosphoenolpyruvate + UDP-N-acetyl-D-glucosamine → Phosphate + UDP-N-acetyl-3-O-(1-carboxyvinyl)-D-glucosamine in the cytosol. UDP-N-acetylglucosamine 1-carboxyvinyltransferase (EC 2.5.1.7), encoded by k141_157_79.
- H+ + NADPH + UDP-N-acetyl-3-O-(1-carboxyvinyl)-D-glucosamine → NADP+ + UDP-N-acetylmuramate in the cytosol. UDP-N-acetylenolpyruvoylglucosamine reductase (EC 1.3.1.98), encoded by k141_114_1 or k141_80_149.
- L-Alanine + ATP + UDP-N-acetylmuramate → ADP + H+ + Phosphate + UDP-N-acetylmuramoyl-L-alanine in the cytosol. UDP-N-acetylmuramoyl-L-alanine synthetase (EC 6.3.2.8), encoded by k141_129_265 or k141_145_29.
- ATP + D-Glutamate + UDP-N-acetylmuramoyl-L-alanine → ADP + H+ + Phosphate + UDP-N-acetylmuramoyl-L-alanyl-D-glutamate in the cytosol. UDP-N-acetylmuramoyl-L-alanyl-D-glutamate synthetase (EC 6.3.2.9), encoded by k141_129_262.
- Meso-2,6-Diaminoheptanedioate + ATP + UDP-N-acetylmuramoyl-L-alanyl-D-glutamate → ADP + H+ + Phosphate + UDP-N-acetylmuramoyl-L-alanyl-D-gamma-glutamyl-meso-2,6-diaminopimelate in the cytosol. UDP-N-acetylmuramoyl-L-alanyl-D-glutamyl-meso-2,6-diaminopimelate synthetase (EC 6.3.2.13), encoded by k141_129_259.
- D-Glucose 1-phosphate + H+ + UTP → Diphosphate + UDPglucose in the cytosol. UTP-glucose-1-phosphate uridylyltransferase (irreversible) (EC 2.7.7.64, 2.7.7.9), encoded by k141_104_9 or k141_28_5 or (k141_111_208 and k141_28_5).
- D-Fructose 6-phosphate + L-Glutamine → D-Glucosamine 6-phosphate + L-Glutamate in the cytosol. Glutamine-fructose-6-phosphate transaminase (EC 2.6.1.16), encoded by k141_132_27.
- D-Glucosamine 1-phosphate ⇌ D-Glucosamine 6-phosphate in the cytosol. Phosphoglucosamine mutase (EC 5.4.2.10), encoded by k141_157_92.
- D-Glutamate ⇌ L-Glutamate in the cytosol. Glutamate racemase (EC 5.1.1.3), encoded by k141_112_3 or k141_79_101.
- H2O + 1D-myo-Inositol 1-phosphate → Myo-Inositol + Phosphate in the cytosol. Myo-inositol 1-phosphatase (EC 3.1.3.25), encoded by k141_138_86 or k141_145_12.
- H2O + Undecaprenyl diphosphate → H+ + Phosphate + Undecaprenyl phosphate in the cytosol. Undecaprenyl-diphosphatase, encoded by k141_107_46 or k141_28_49 or k141_80_69.
- H2O + Undecaprenyl diphosphate → H+ + Phosphate + Undecaprenyl phosphate in the extracellular space. Undecaprenyl-diphosphatase (periplasm), encoded by k141_80_69.
- GDP-D-mannose + H2O → GDP + H+ + D-Mannose in the cytosol. GDP-mannose mannosyl hydrolase, encoded by k141_111_199.
- GDP-D-mannose + H2O → GMP + 2 H+ + D-Mannose 1-phosphate in the cytosol. GDP-mannose phyrophosphatase (EC 3.6.1.-, 3.6.1.21), encoded by k141_138_15.
- GDP + H+ + D-Mannose 1-phosphate → GDP-D-mannose + Phosphate in the cytosol. Mannose-1-phosphate guanylyltransferase (GDP) (EC 2.7.7.22), encoded by k141_104_9 or k141_111_201 or k141_111_211.

Genes: k141_103_61, k141_129_351, k141_80_334, k141_90_68, k141_129_266, k141_167_115, k141_28_60, k141_136_20, k141_136_21, k141_167_92, k141_167_42, k141_136_173, k141_65_174, k141_65_73, k141_132_26, k141_104_9, k141_28_5, k141_111_208, k141_111_199, k141_138_15, k141_132_27, k141_112_3, k141_79_101, k141_111_201, k141_111_211, k141_138_86, k141_145_12, k141_129_261, k141_157_92, k141_129_259, k141_157_79, k141_129_264, k141_129_262, k141_129_265, k141_145_29, k141_114_1, k141_80_149, k141_107_46, k141_28_49, k141_80_69, k141_129_260